One subsystem of Latilactobacillus_curvatus_ELA204023_testmultiplegenomes (TheMEMOLab/SalmonMicrobialGenomeAtlas_SMGA), a genome-scale metabolic model of Latilactobacillus curvatus: 10 reactions and 9 genes.
The model file names no subsystems; reactions are grouped by the subsystem or pathway that their identifiers have in BiGG, VMH, KEGG or MetaCyc, so a group may be only a fragment of its pathway.

- 2 H+ + 2 NADPH + Hydroxymethylglutaryl CoA → 2 NADP+ + CoA + mev_R in the cytosol. Mevalonate NADP plus oxidoreductase CoA acylating (EC 1.1.1.34), encoded by Latilactobacillus_curvatus_ELA204023__testmultiplegenomes.RAST.CDS.168.
- ATP + mev_R → ADP + H+ + R 5 Phosphomevalonate in the cytosol. ATP R mevalonate 5 phosphotransferase (EC 2.7.1.36), encoded by Latilactobacillus_curvatus_ELA204023__testmultiplegenomes.RAST.CDS.1514.
- ATP + H+ + R 5 Phosphomevalonate → ADP + R 5 Diphosphomevalonate in the cytosol. ATP R 5 phosphomevalonate phosphotransferase (EC 2.7.4.2), encoded by Latilactobacillus_curvatus_ELA204023__testmultiplegenomes.RAST.CDS.1512.
- ATP + R 5 Diphosphomevalonate → ADP + Phosphate + CO2 + Isopentenyl diphosphate in the cytosol. ATP R 5 diphosphomevalonate carboxy lyase adding ATP isopentenyl diphosphate forming (EC 4.1.1.33), encoded by Latilactobacillus_curvatus_ELA204023__testmultiplegenomes.RAST.CDS.1513.
- Isopentenyl diphosphate ⇌ Dimethylallyl diphosphate in the cytosol. Isopentenyl diphosphate delta3 delta2 isomerase (EC 5.3.3.2), encoded by Latilactobacillus_curvatus_ELA204023__testmultiplegenomes.RAST.CDS.1511.
- Isopentenyl diphosphate + Dimethylallyl diphosphate → H+ + Diphosphate + Geranyl diphosphate in the cytosol. GPPSYN RXN (EC 2.5.1.1), encoded by unknown gene.
- Isopentenyl diphosphate + Geranyl diphosphate → H+ + Diphosphate + Farnesyl diphosphate in the cytosol. Geranyl diphosphate isopentenyl diphosphate geranyltrans transferase (EC 2.5.1.10), encoded by Latilactobacillus_curvatus_ELA204023__testmultiplegenomes.RAST.CDS.1486.
- 4 Isopentenyl diphosphate + Farnesyl diphosphate → 4 H+ + 4 Diphosphate + All-trans-Heptaprenyl diphosphate in the cytosol. 2E 6E farnesyl diphosphate isopentenyl diphosphate farnesyltranstransferase adding 4 isopentenyl units (EC 2.5.1.30), encoded by Latilactobacillus_curvatus_ELA204023__testmultiplegenomes.RAST.CDS.648 or Latilactobacillus_curvatus_ELA204023__testmultiplegenomes.RAST.CDS.649.
- 7 Isopentenyl diphosphate + Trans,trans,cis-Geranylgeranyl diphosphate → 7 H+ + 7 Diphosphate + Undecaprenyl diphosphate in the cytosol. 2E 6E farnesyl diphosphate isopentenyl diphosphate cistransferase adding 8 isopentenyl units (EC 2.5.1.31), encoded by unknown gene.
- ATP + 4-(cytidine 5'-diphospho)-2-C-methyl-D-erythritol → ADP + H+ + 2-phospho-4-(cytidine 5'-diphospho)-2-C-methyl-D-erythritol in the cytosol. ATP 4 Cytidine 5 diphospho 2 C methyl D erythritol 2 phosphotransferase (EC 2.7.1.148), encoded by Latilactobacillus_curvatus_ELA204023__testmultiplegenomes.RAST.CDS.589.

Subsystem: Terpenoid backbone biosynthesis